iABA974 (AzizBenA/iABA974_SoF1_GEM): Alternate Carbon, Levulinate Metabolism
Organism: an organism or community that the file does not name
7 reactions and 2 genes.
The model file names no subsystems; reactions are grouped by the subsystem or pathway that their identifiers have in BiGG, VMH, KEGG or MetaCyc, so a group may be only a fragment of its pathway.

1. Levulinate CoA ligase (LEVUACOAL)
   4 Oxopentanoate + ATP + CoA → 4 Oxopentanoyl CoA + AMP + Diphosphate  (cytosol)

2. 4 Oxopentanoyl CoA 4 dehydrogenase (NAD) (4OXPTCOADHx)
   4 Oxopentanoyl CoA + H+ + NADH → 4 Hydroxypentanoyl CoA + NAD+  (cytosol)
   Genes: AAFOLC_03765

3. 4 Hydroxypentanoyl CoA kinase (4HPTNCOAK)
   4 Hydroxypentanoyl CoA + ATP → 4 Phosphooxypentanoyl CoA + ADP + H+  (cytosol)

4. 4 (Phosphooxy pentanoyl CoA mutase (4POPCOAM)
   4 Phosphooxypentanoyl CoA → 3 Pentenoyl CoA + Phosphate  (cytosol)
   Genes: AAFOLC_17970

5. 4 (Phosphooxy pentanoyl CoA mutase (4POPCOAM2)
   3 Pentenoyl CoA ⇌ 2 Pentenoyl CoA  (cytosol)
   Genes: AAFOLC_17970

6. 4 (Phosphooxy pentanoyl CoA mutase (4POPCOAM3)
   2 Pentenoyl CoA + H2O → 3-Hydroxypentoyl-CoA  (cytosol)
   Genes: AAFOLC_17970

7. 4 Oxopentanoyl CoA 4 dehydrogenase (NADP) (4OXPTCOADHy)
   4 Oxopentanoyl CoA + H+ + NADPH → 4 Hydroxypentanoyl CoA + NADP+  (cytosol)
   Genes: AAFOLC_03765